One subsystem of GCF_001424045 (apachecolab/GEM-Generation-Pipeline), a genome-scale metabolic model of an organism or community that the file does not name: 12 reactions and 13 genes.
The model file names no subsystems; reactions are grouped by the subsystem or pathway that their identifiers have in BiGG, VMH, KEGG or MetaCyc, so a group may be only a fragment of its pathway.

reaction | equation | compartment | EC | gene rule | PMID
L-arginine transport via ABC system | L-Arginine [extracellular space] + ATP [cytosol] + H2O [cytosol] → ADP [cytosol] + L-Arginine [cytosol] + H+ [cytosol] + Phosphate [cytosol] | several | 3.6.3.21 | WP_062591780.1 or WP_082477341.1 or WP_200943903.1 | -
L-asparagine transport via ABC system | L-Asparagine [extracellular space] + ATP [cytosol] + H2O [cytosol] → ADP [cytosol] + L-Asparagine [cytosol] + H+ [cytosol] + Phosphate [cytosol] | several | - | WP_062591780.1 or WP_082477341.1 or WP_200943903.1 | -
Glycine transport via ABC system | ATP [cytosol] + Glycine [extracellular space] + H2O [cytosol] → ADP [cytosol] + Glycine [cytosol] + H+ [cytosol] + Phosphate [cytosol] | several | - | WP_062591780.1 or WP_082477341.1 or WP_200943903.1 | -
L-lysine transport via ABC system | ATP [cytosol] + H2O [cytosol] + L-Lysine [extracellular space] → ADP [cytosol] + H+ [cytosol] + L-Lysine [cytosol] + Phosphate [cytosol] | several | 3.6.3.21 | WP_062591780.1 or WP_082477341.1 or WP_200943903.1 | -
NAabc | ATP [cytosol] + H2O [cytosol] + Sodium [extracellular space] → ADP [cytosol] + H+ [cytosol] + Sodium [cytosol] + Phosphate [cytosol] | several | - | WP_062592793.1 | -
NO3abc | ATP [cytosol] + H2O [cytosol] + Nitrate [extracellular space] → ADP [cytosol] + H+ [cytosol] + Nitrate [cytosol] + Phosphate [cytosol] | several | - | WP_062591985.1 or WP_062591987.1 or (WP_062591823.1 and WP_062591826.1) | -
PHEabc | ATP [cytosol] + H2O [cytosol] + L-Phenylalanine [extracellular space] → ADP [cytosol] + H+ [cytosol] + L-Phenylalanine [cytosol] + Phosphate [cytosol] | several | - | WP_062591780.1 or WP_082477341.1 or WP_200943903.1 | -
Raffinose transport via ABC system (import) | ATP [cytosol] + H2O [cytosol] + Raffinose [extracellular space] → ADP [cytosol] + H+ [cytosol] + Phosphate [cytosol] + Raffinose [cytosol] | several | - | WP_062593834.1 and WP_062596152.1 | -
L-serine transport via ABC system | ATP [cytosol] + H2O [cytosol] + L-Serine [extracellular space] → ADP [cytosol] + H+ [cytosol] + Phosphate [cytosol] + L-Serine [cytosol] | several | - | WP_062591780.1 or WP_082477341.1 or WP_200943903.1 | -
L-threonine transport via ABC system | ATP [cytosol] + H2O [cytosol] + L-Threonine [extracellular space] → ADP [cytosol] + H+ [cytosol] + Phosphate [cytosol] + L-Threonine [cytosol] | several | - | WP_062591780.1 or WP_082477341.1 or WP_200943903.1 or (WP_062591935.1 and WP_062591936.1 and WP_062596844.1) | -
TRPabc | ATP [cytosol] + H2O [cytosol] + L-Tryptophan [extracellular space] → ADP [cytosol] + H+ [cytosol] + Phosphate [cytosol] + L-Tryptophan [cytosol] | several | - | WP_062591780.1 or WP_082477341.1 or WP_200943903.1 | -
TYRabc | ATP [cytosol] + H2O [cytosol] + L-Tyrosine [extracellular space] → ADP [cytosol] + H+ [cytosol] + Phosphate [cytosol] + L-Tyrosine [cytosol] | several | - | WP_062591780.1 or WP_082477341.1 or WP_200943903.1 | -

Subsystem: ATP-driven transport